AGORA2 Clostridium clostridioforme 90A4: Phenylalanine metabolism
Organism: Clostridium clostridioforme 90A4
14 reactions and 24 genes.

reaction | equation | compartment | EC | gene rule | PMID
DDPA: 3-deoxy-D-arabino-heptulosonate 7-phosphate synthetase | D-Erythrose 4-phosphate + H2O + Phosphoenolpyruvate → 2-Dehydro-3-deoxy-D-arabino-heptonate 7-phosphate + phosphate | cytosol | 4.1.2.15 | unknown gene and HMPREF1081_RS27420 and HMPREF1081_RS03215 | -
DHQS: 3-dehydroquinate synthase | 2-Dehydro-3-deoxy-D-arabino-heptonate 7-phosphate → 3-Dehydroquinate + phosphate | cytosol | 4.2.3.4 | WP_002583176.1 or HMPREF1081_RS09075 | -
DHQTi: 3-dehydroquinate dehydratase, irreversible | 3-Dehydroquinate → 3-Dehydroshikimate + H2O | cytosol | 4.2.1.10 | HMPREF1081_RS10600 | -
SHK3Dr: shikimate dehydrogenase | 3-Dehydroshikimate + H+ + NADPH ⇌ NADP+ + Shikimate | cytosol | 1.1.1.25 | HMPREF1081_RS10615 or WP_002583866.1 | -
SHKK: shikimate kinase | ATP + Shikimate → ADP + H+ + Shikimate 5-phosphate | cytosol | 2.7.1.71 | 999405.4.2909_1.peg or 999405.4.763_1.peg | -
PSCVT: 3-phosphoshikimate 1-carboxyvinyltransferase | Phosphoenolpyruvate + Shikimate 5-phosphate ⇌ 5-O-(1-Carboxyvinyl)-3-phosphoshikimate + phosphate | cytosol | 2.5.1.19 | 999405.4.2816.peg | -
CHORS: chorismate synthase | 5-O-(1-Carboxyvinyl)-3-phosphoshikimate → chorismate + phosphate | cytosol | 4.2.3.5 | 999405.4.1796_9.peg | -
CHORM: chorismate mutase | chorismate → Prephenate | cytosol | 5.4.99.5 | 999405.4.1870_10_13.peg | -
LARGNAT: L-arogenate:2-oxoglutarate aminotransferase | L-Arogenate + Oxaloacetate ⇌ L-aspartate + Prephenate | cytosol | 2.6.1.57 | 999405.4.1059_21.peg or 999405.4.1325_21.peg or 999405.4.2075_21.peg or 999405.4.2076_21.peg or 999405.4.3891_21.peg or 999405.4.4086_21.peg or 999405.4.4088_21.peg or 999405.4.5838_21.peg or 999405.4.796_16_21.peg or 999405.4.796_16_21.peg or 999405.4.797_20.peg | -
PPNDH: prephenate dehydratase | H+ + Prephenate → CO2 + H2O + keto-phenylpyruvate | cytosol | 4.2.1.51 | 999405.4.1870_10_13.peg | -
PHETA1: Phenylalanine Transaminase | 2-Oxoglutarate + L-phenylalanine ⇌ L-glutamate + keto-phenylpyruvate | cytosol | 2.6.1.1, 2.6.1.42, 2.6.1.5, 2.6.1.57, 2.6.1.58, 2.6.1.9 | 999405.4.1059_21.peg or 999405.4.1325_21.peg or 999405.4.2075_21.peg or 999405.4.2076_21.peg or 999405.4.3891_21.peg or 999405.4.4086_21.peg or 999405.4.4088_21.peg or 999405.4.5838_21.peg or 999405.4.796_16_21.peg or 999405.4.796_16_21.peg or 999405.4.797_20.peg | -
DHPHEOGAT: 3,4-Dihydroxy-L-phenylalanine:2-oxoglutarate aminotransferase | 2 L-dopa + 2 2-Oxoglutarate ⇌ 2 3-(4-hydroxyphenyl)pyruvate + 2 L-glutamate + O2 | cytosol | - | WP_002586559.1 | -
HKNDDH: 2-hydroxy-6-ketonona-2,4-dienedioic acid hydrolase | H2O + 2-Hydroxy-6-oxonona-2,4-diene-1,9-dioate → H+ + 2-Oxopent-4-enoate + Succinate | cytosol | 3.7.1.- | HMPREF1081_RS00760 | -
HKNTDH: 2-hydroxy-6-ketononotrienedioate hydrolase | H2O + 2-hydroxy-6-ketononatrienedioate → Fumarate + H+ + 2-Oxopent-4-enoate | cytosol | 3.7.1.14 | HMPREF1081_RS00760 | -